starchdegradation in an organism or community that the file does not name
Subsystem of Core_model_1_0_0_alpha (Subasree514/Flux_Simulations), a genome-scale metabolic model of an organism or community that the file does not name. It holds 3 reactions.

1. RXN-1826:starch phosphorylase (RXN_1826_p), EC 2.4.1.1
   Pi + STARCH => GLC-1-P  (plastid)

2. RXN-1827:NIL (RXN_1827_p), EC 3.2.1.2
   2 STARCH + H2O => MALTOSE  (plastid)

3. RXN-2141:NIL (RXN_2141_p), EC 3.2.1.20
   MALTOSE + H2O => 2 beta-D-Glucose  (plastid)